Glycerophospholipid metabolism in Escherichia coli 93 0056 (part 2 of 2)
Subsystem of AGORA2 Escherichia coli 93 0056, a genome-scale metabolic model of Escherichia coli 93 0056, version 2.01. It holds 209 reactions and 78 genes.

reaction | equation | compartment | EC | gene rule | PMID
ACOAAGPATI14: isotetradecanoyl-1-acylglycerol-3-phosphate O-acyltransferase | 1-isotetradecanoyl-sn-glycerol 3-phosphate (12-methyl-tridecanoyl, iso-C14) + fa1coa,Iso-C14:0 CoA Isotetradecanoyl-CoA → Coenzyme A + proton + 1,2-diisotetradecanoyl-sn-glycerol 3-phosphate (12-methyl-tridecanoyl, iso-C14) | cytosol | 2.3.1.51 | WP_000965712.1 or EC930056_RS06665 or WP_001302735.1 | -
DASYNI14: isotetradecanoyl-phosphatidate cytidylyltransferase | CTP + proton + 1,2-diisotetradecanoyl-sn-glycerol 3-phosphate (12-methyl-tridecanoyl, iso-C14) → CDP-1,2-diisotetradecanoylglycerol (12-methyl-tridecanoyl, iso-C14) + Diphosphate | cytosol | 2.7.7.41 | EC930056_RS22970 or WP_000890958.1 or EC930056_RS14870 or WP_000922446.1 | -
PGSAI14: isotetradecanoyl-CDPdiacylglycerolsn-glycerol-3-phosphate 3-phosphatidyltransferase | CDP-1,2-diisotetradecanoylglycerol (12-methyl-tridecanoyl, iso-C14) + Glycerol 3-phosphate → CMP + proton + Phosphatidylglycerophosphate (12-methyltridecanoyl, iso-C14) | cytosol | 2.7.8.5 | EC930056_RS14875 or WP_001160187.1 or EC930056_RS12245 | -
PGPPI14: isotetradecanoyl-Phosphatidylglycerophosphate phosphohydrolase | Water + Phosphatidylglycerophosphate (12-methyltridecanoyl, iso-C14) → Phosphatidylglycerol (12-methyltridecanoyl, iso-C14) + hydrogenphosphate | cytosol | 3.1.3.27 | (WP_000154043.1 or EC930056_RS21580) or (EC930056_RS15305 or WP_001256538.1) | -
PSSAI14: isotetradecanoyl-CDPdiacylglycerol-serine O-phosphatidyltransferase | CDP-1,2-diisotetradecanoylglycerol (12-methyl-tridecanoyl, iso-C14) + L-serine → CMP + proton + Phosphatidylserine (12-methyl-tridecanoyl, iso-C14) | cytosol | 2.7.8.8 | EC930056_RS08700 | -
PSDI14: isotetradecanoyl-phosphatidylserine decarboxylase | proton + Phosphatidylserine (12-methyl-tridecanoyl, iso-C14) → Carbon dioxide + Phosphatidylethanolamine (12-methyl-tridecanoyl, iso-C14) | cytosol | 4.1.1.65 | EC930056_RS00845 | -
G3PATI15: isopentadecanoyl-glycerol-3-phosphate O-acyltransferase | Glycerol 3-phosphate + proton + fa3coa,Iso-C15:0 CoA Isopentadecanoyl-CoA → 1-isopentadecanoyl-sn-glycerol 3-phosphate (13-methyl-tetradecanoyl, iso-C15) + Coenzyme A | cytosol | 2.3.1.15 | (WP_001272796.1 or EC930056_RS01450) or (EC930056_RS17195 and EC930056_RS06475) | -
ACOAAGPATI15: isopentadecanoyl-1-acylglycerol-3-phosphate O-acyltransferase | 1-isopentadecanoyl-sn-glycerol 3-phosphate (13-methyl-tetradecanoyl, iso-C15) + fa3coa,Iso-C15:0 CoA Isopentadecanoyl-CoA → Coenzyme A + proton + 1,2-diisopentadecanoyl-sn-glycerol 3-phosphate (13-methyl-tetradecanoyl, iso-C15) | cytosol | 2.3.1.51 | WP_001302735.1 or EC930056_RS06665 or WP_000965712.1 | -
DASYNI15: isopentadecanoyl-phosphatidate cytidylyltransferase | CTP + proton + 1,2-diisopentadecanoyl-sn-glycerol 3-phosphate (13-methyl-tetradecanoyl, iso-C15) → CDP-1,2-diisopentadecanoylglycerol (13-methyl-tetradecanoyl, iso-C15) + Diphosphate | cytosol | 2.7.7.41 | WP_000890958.1 or WP_000922446.1 or EC930056_RS14870 or EC930056_RS22970 | -
PGSAI15: isopentadecanoyl-CDPdiacylglycerolsn-glycerol-3-phosphate 3-phosphatidyltransferase | CDP-1,2-diisopentadecanoylglycerol (13-methyl-tetradecanoyl, iso-C15) + Glycerol 3-phosphate → CMP + proton + Phosphatidylglycerophosphate (13-methyltetradecanoyl, iso-C15) | cytosol | 2.7.8.5 | EC930056_RS14875 or WP_001160187.1 or EC930056_RS12245 | -
PGPPI15: isopentadecanoyl-Phosphatidylglycerophosphate phosphohydrolase | Water + Phosphatidylglycerophosphate (13-methyltetradecanoyl, iso-C15) → Phosphatidylglycerol (13-methyltetradecanoyl, iso-C15) + hydrogenphosphate | cytosol | 3.1.3.27 | (WP_000154043.1 or EC930056_RS21580) or (WP_001256538.1 or EC930056_RS15305) | -
PSSAI15: isopentadecanoyl-CDPdiacylglycerol-serine O-phosphatidyltransferase | CDP-1,2-diisopentadecanoylglycerol (13-methyl-tetradecanoyl, iso-C15) + L-serine → CMP + proton + Phosphatidylserine (13-methyl-tetradecanoyl, iso-C15) | cytosol | 2.7.8.8 | EC930056_RS08700 | -
PSDI15: isopentadecanoyl-phosphatidylserine decarboxylase | proton + Phosphatidylserine (13-methyl-tetradecanoyl, iso-C15) → Carbon dioxide + Phosphatidylethanolamine (13-methyl-tetradecanoyl, iso-C15) | cytosol | 4.1.1.65 | EC930056_RS00845 | -
G3PATI16: isohexadecanoyl-glycerol-3-phosphate O-acyltransferase | Glycerol 3-phosphate + proton + fa6coa,Iso-C16:0 CoA Isohexadecanoyl-CoA → 1-isohexadecanoyl-sn-glycerol 3-phosphate (14-methyl-pentadecanoyl, iso-C16) + Coenzyme A | cytosol | 2.3.1.15 | (EC930056_RS01450 or WP_001272796.1) or (EC930056_RS06475 and EC930056_RS17195) | -
ACOAAGPATI16: isohexadecanoyl-1-acylglycerol-3-phosphate O-acyltransferase | 1-isohexadecanoyl-sn-glycerol 3-phosphate (14-methyl-pentadecanoyl, iso-C16) + fa6coa,Iso-C16:0 CoA Isohexadecanoyl-CoA → Coenzyme A + proton + 1,2-diisohexadecanoyl-sn-glycerol 3-phosphate (14-methyl-pentadecanoyl, iso-C16) | cytosol | 2.3.1.51 | EC930056_RS06665 or WP_001302735.1 or WP_000965712.1 | -
DASYNI16: isohexadecanoyl-phosphatidate cytidylyltransferase | CTP + proton + 1,2-diisohexadecanoyl-sn-glycerol 3-phosphate (14-methyl-pentadecanoyl, iso-C16) → CDP-1,2-diisohexadecanoylglycerol (14-methyl-pentadecanoyl, iso-C16) + Diphosphate | cytosol | 2.7.7.41 | WP_000922446.1 or EC930056_RS14870 or WP_000890958.1 or EC930056_RS22970 | -
PGSAI16: isohexadecanoyl-CDPdiacylglycerolsn-glycerol-3-phosphate 3-phosphatidyltransferase | CDP-1,2-diisohexadecanoylglycerol (14-methyl-pentadecanoyl, iso-C16) + Glycerol 3-phosphate → CMP + proton + Phosphatidylglycerophosphate (14-methylpentadecanoyl, iso-C16) | cytosol | 2.7.8.5 | EC930056_RS14875 or WP_001160187.1 or EC930056_RS12245 | -
PGPPI16: isohexadecanoyl-Phosphatidylglycerophosphate phosphohydrolase | Water + Phosphatidylglycerophosphate (14-methylpentadecanoyl, iso-C16) → Phosphatidylglycerol (14-methylpentadecanoyl, iso-C16) + hydrogenphosphate | cytosol | 3.1.3.27 | (EC930056_RS21580 or WP_000154043.1) or (EC930056_RS15305 or WP_001256538.1) | -
PSSAI16: isohexadecanoyl-CDPdiacylglycerol-serine O-phosphatidyltransferase | CDP-1,2-diisohexadecanoylglycerol (14-methyl-pentadecanoyl, iso-C16) + L-serine → CMP + proton + Phosphatidylserine (14-methyl-pentadecanoyl, iso-C16) | cytosol | 2.7.8.8 | EC930056_RS08700 | -
PSDI16: isohexadecanoyl-phosphatidylserine decarboxylase | proton + Phosphatidylserine (14-methyl-pentadecanoyl, iso-C16) → Carbon dioxide + Phosphatidylethanolamine (14-methyl-pentadecanoyl, iso-C16) | cytosol | 4.1.1.65 | EC930056_RS00845 | -
G3PATI17: isoheptadecanoyl-glycerol-3-phosphate O-acyltransferase | Glycerol 3-phosphate + fa11coa, Iso-C17:0 CoA Isoheptadecanoyl-CoA → 1-isoheptadecanoyl-sn-glycerol 3-phosphate (15-methyl-hexadecanoyl, iso-C17) + Coenzyme A | cytosol | 2.3.1.15 | (EC930056_RS01450 or WP_001272796.1) or (EC930056_RS06475 and EC930056_RS17195) | -
ACOAAGPATI17: isoheptadecanoyl-1-acylglycerol-3-phosphate O-acyltransferase | 1-isoheptadecanoyl-sn-glycerol 3-phosphate (15-methyl-hexadecanoyl, iso-C17) + fa11coa, Iso-C17:0 CoA Isoheptadecanoyl-CoA → Coenzyme A + 1,2-diisoheptadecanoyl-sn-glycerol 3-phosphate (15-methyl-hexadecanoyl, iso-C17) | cytosol | 2.3.1.51 | WP_000965712.1 or EC930056_RS06665 or WP_001302735.1 | -
DASYNI17: isoheptadecanoyl-phosphatidate cytidylyltransferase | CTP + proton + 1,2-diisoheptadecanoyl-sn-glycerol 3-phosphate (15-methyl-hexadecanoyl, iso-C17) → CDP-1,2-diisoheptadecanoylglycerol (15-methyl-hexadecanoyl, iso-C17) + Diphosphate | cytosol | 2.7.7.41 | WP_000890958.1 or EC930056_RS14870 or WP_000922446.1 or EC930056_RS22970 | -
PGSAI17: isoheptadecanoyl-CDPdiacylglycerolsn-glycerol-3-phosphate 3-phosphatidyltransferase | CDP-1,2-diisoheptadecanoylglycerol (15-methyl-hexadecanoyl, iso-C17) + Glycerol 3-phosphate → CMP + proton + Phosphatidylglycerophosphate (15-methyl-hexadecanoyl, iso-C17) | cytosol | 2.7.8.5 | WP_001160187.1 or EC930056_RS14875 or EC930056_RS12245 | -
PGPPI17: isoheptadecanoyl-Phosphatidylglycerophosphate phosphohydrolase | Water + Phosphatidylglycerophosphate (15-methyl-hexadecanoyl, iso-C17) → Phosphatidylglycerol (15-methyl-hexadecanoyl, iso-C17) + hydrogenphosphate | cytosol | 3.1.3.27 | (EC930056_RS21580 or WP_000154043.1) or (EC930056_RS15305 or WP_001256538.1) | -
PSSAI17: isoheptadecanoyl-CDPdiacylglycerol-serine O-phosphatidyltransferase | CDP-1,2-diisoheptadecanoylglycerol (15-methyl-hexadecanoyl, iso-C17) + L-serine → CMP + proton + Phosphatidylserine (15-methyl-hexadecanoyl, iso-C17) | cytosol | 2.7.8.8 | EC930056_RS08700 | -
PSDI17: isoheptadecanoyl-phosphatidylserine decarboxylase | proton + Phosphatidylserine (15-methyl-hexadecanoyl, iso-C17) → Carbon dioxide + Phosphatidylethanolamine (15-methyl-hexadecanoyl, iso-C17) | cytosol | 4.1.1.65 | EC930056_RS00845 | -
G3PD1: Glycerol-3-Phosphate Dehydrogenase (NAD) | Glycerol 3-phosphate + Nicotinamide adenine dinucleotide ⇌ Dihydroxyacetone phosphate + proton + Nicotinamide adenine dinucleotide - reduced | cytosol | 1.1.1.94 | EC930056_RS03745 or EC930056_RS03745 | -
ALKP: Alkaline Phosphatase | Dihydroxyacetone phosphate + Water → glycerone + hydrogenphosphate | cytosol | 3.1.3.1 | (EC930056_RS21760 or WP_001301493.1) or (WP_000985542.1 or WP_000114286.1) | -
GPOAT: Acyl-CoA:glycerone-phosphate O-acyltransferase | Acyl coenzyme A + Dihydroxyacetone phosphate ⇌ 1-acylglycerone 3-phosphate(2-) + Coenzyme A + proton | cytosol | - | EC930056_RS01630 or WP_001122786.1 | -
G3PD2: glycerol-3-phosphate dehydrogenase (NADP) | Glycerol 3-phosphate + Nicotinamide adenine dinucleotide phosphate → Dihydroxyacetone phosphate + proton + Nicotinamide adenine dinucleotide phosphate - reduced | cytosol | 1.1.1.94 | EC930056_RS03745 or EC930056_RS03745 | -
G3PD5: glycerol-3-phosphate dehydrogenase (ubiquinone-8) | Glycerol 3-phosphate + Ubiquinone-8 → Dihydroxyacetone phosphate + Ubiquinol-8 | cytosol | 1.1.99.5 | WP_000448121.1 | -
G3PD6: glycerol-3-phosphate dehydrogenase (menaquinone-8) | Glycerol 3-phosphate + Menaquinone 8 → Dihydroxyacetone phosphate + Menaquinol 8 | cytosol | 1.1.99.5 | EC930056_RS04835 or ((WP_000857257.1 or EC930056_RS10355) and (EC930056_RS10350 or WP_001209872.1)) | -
G3PD7: glycerol-3-phosphate dehydrogenase (demethylmenaquinone-8) | 2-Demethylmenaquinone 8 + Glycerol 3-phosphate → 2-Demethylmenaquinol 8 + Dihydroxyacetone phosphate | cytosol | 1.1.99.5 | EC930056_RS04835 or ((WP_001209872.1 or EC930056_RS10350) and (WP_000857257.1 or EC930056_RS10355)) | -
G3PD8i: glycerol 3 phosphate dehydrogenase FAD irreversible | Flavin adenine dinucleotide oxidized + Glycerol 3-phosphate → Dihydroxyacetone phosphate + Flavin adenine dinucleotide reduced | cytosol | - | (EC930056_RS10350 or WP_001209872.1) or EC930056_RS04835 or (WP_000857257.1 or EC930056_RS10355) or WP_000448121.1 | -
r0245: Glycerol:NADP+ Oxidoreductase | Glycerol + Nicotinamide adenine dinucleotide phosphate ⇌ D-Glyceraldehyde + proton + Nicotinamide adenine dinucleotide phosphate - reduced | cytosol | 1.1.1.72 | WP_001186359.1 | -
PSSA140: Phosphatidylserine syntase (n-C14:0) | CDP-1,2-ditetradecanoylglycerol + L-serine → CMP + proton + phosphatidylserine (ditetradecanoyl, n-C14:0) | cytosol | 2.7.8.8 | EC930056_RS08700 | -
PSD140: Phosphatidylserine decarboxylase (n-C14:0) | proton + phosphatidylserine (ditetradecanoyl, n-C14:0) → Carbon dioxide + phosphatidylethanolamine (ditetradecanoyl, n-C14:0) | cytosol | 4.1.1.65 | EC930056_RS00845 | -
ALAAH: N-Acyl-L-amino-acid amidohydrolase | N-Acyl-L-amino acid + Water ⇌ R total + proton + L-2-Amino acid | cytosol | - | WP_001277793.1 | -
LPCAH: 2-Lysophosphatidylcholine acylhydrolase | 2 Water + Phosphatidylcholine ⇌ R total 2 position + R total + sn-Glycero-3-phosphocholine + 2 proton | cytosol | - | WP_001302801.1 | -
LPEAAH: L-2-Lysophosphatidylethanolamine aldehydohydrolase | 2-Acyl-sn-glycero-3-phosphoethanolamine + Water ⇌ R total + sn-Glycero-3-phosphoethanolamine | cytosol | - | WP_001302801.1 | -
GPDDA2: Glycerophosphodiester phosphodiesterase (Glycerophosphoethanolamine) | sn-Glycero-3-phosphoethanolamine + Water → Ethanolamine + Glycerol 3-phosphate + proton | cytosol | 3.1.4.46 | (WP_000779084.1 or EC930056_RS04710 or WP_000073575.1) or EC930056_RS10365 | -
GPDDA1: Glycerophosphodiester Phosphodiesterase (Glycerophosphocholine) | sn-Glycero-3-phosphocholine + Water → Choline + Glycerol 3-phosphate + proton | cytosol | 3.1.4.2, 3.1.4.46 | (WP_000779084.1 or WP_000073575.1 or EC930056_RS04710) or EC930056_RS10365 | -
CHOLDH: Choline dehydrogenase (NADP) | Choline + Nicotinamide adenine dinucleotide phosphate ⇌ betaine aldehyde + proton + Nicotinamide adenine dinucleotide phosphate - reduced | cytosol | - | EC930056_RS00355 or EC930056_RS03835 or EC930056_RS15965 or EC930056_RS22025 or EC930056_RS14545 | -
CHCOAL: 6-carboxyhexanoate-CoA ligase | ATP + Coenzyme A + Pimelate → AMP + Pimeloyl-CoA + Diphosphate | cytosol | 6.2.1.14 | - | -
DAGK120: diacylglycerol kinase (n-C12:0) | 1,2-Diacyl-sn-glycerol (didodecanoyl, n-C12:0) + ATP → ADP + proton + 1,2-didodecanoyl-sn-glycerol 3-phosphate | cytosol | 2.7.1.107 | WP_000024297.1 or EC930056_RS17875 or EC930056_RS01445 or WP_000002907.1 | -
DAGK140: diacylglycerol kinase (n-C14:0) | 1,2-Diacyl-sn-glycerol (ditetradecanoyl, n-C14:0) + ATP → ADP + proton + 1,2-ditetradecanoyl-sn-glycerol 3-phosphate | cytosol | 2.7.1.107 | WP_000024297.1 or EC930056_RS17875 or EC930056_RS01445 or WP_000002907.1 | -
DAGK141: diacylglycerol kinase (n-C14:1) | 1,2-Diacyl-sn-glycerol (ditetradec-7-enoyl, n-C14:1) + ATP → ADP + proton + 1,2-ditetradec-7-enoyl-sn-glycerol 3-phosphate | cytosol | 2.7.1.107 | WP_000002907.1 or WP_000024297.1 or EC930056_RS01445 or EC930056_RS17875 | -
DAGK160: diacylglycerol kinase (n-C16:0) | 1,2-Diacyl-sn-glycerol (dihexadecanoyl, n-C16:0) + ATP → ADP + proton + 1,2-dihexadecanoyl-sn-glycerol 3-phosphate | cytosol | 2.7.1.107 | WP_000024297.1 or EC930056_RS01445 or EC930056_RS17875 or WP_000002907.1 | -
DAGK161: diacylglycerol kinase (n-C16:1) | 1,2-Diacyl-sn-glycerol (dihexadec-9-enoyl, n-C16:1) + ATP → ADP + proton + 1,2-dihexadec-9-enoyl-sn-glycerol 3-phosphate | cytosol | 2.7.1.107 | WP_000024297.1 or EC930056_RS17875 or EC930056_RS01445 or WP_000002907.1 | -
DAGK180: diacylglycerol kinase (n-C18:0) | 1,2-Diacyl-sn-glycerol (dioctadecanoyl, n-C18:0) + ATP → ADP + proton + 1,2-dioctadecanoyl-sn-glycerol 3-phosphate | cytosol | 2.7.1.107 | EC930056_RS01445 or WP_000024297.1 or EC930056_RS17875 or WP_000002907.1 | -
DAGK181: diacylglycerol kinase (n-C18:1) | 1,2-Diacyl-sn-glycerol (dioctadec-11-enoyl, n-C18:1) + ATP → ADP + proton + 1,2-dioctadec-11-enoyl-sn-glycerol 3-phosphate | cytosol | 2.7.1.107 | EC930056_RS17875 or WP_000024297.1 or EC930056_RS01445 or WP_000002907.1 | -
EPCTX: Ethanolamine-Phosphate Cytidylyltransferase | (2-Aminoethyl)phosphonate + CTP + proton → CMP-2-aminoethylphosphonate + Diphosphate | cytosol | 2.7.7.14 | EC930056_RS20550 | -
GLYCPCHOLAH: 2-Acyl-sn-glycero-3-phosphocholine acylhydrolase | 2-Acyl-Sn-Glycero-3-Phosphocholine + Water → R total + sn-Glycero-3-phosphocholine + proton | cytosol | - | WP_001302801.1 | -
HMR_0634: Phosphatidylcholine:Sterol O-Acyltransferase | cholesterol + Phosphatidylcholine → lysophosphatidylcholine + cholesterol ester | cytosol | 2.3.1.43 | EC930056_RS19650 or WP_000118816.1 | -
LPASE: Lysophospholipase | Water + lysophosphatidylcholine → R total + sn-Glycero-3-phosphocholine + proton | cytosol | - | WP_001302801.1 | -
LPCHOL23AM: Lysolecithin 2,3-acylmutase | 2-Acyl-Sn-Glycero-3-Phosphocholine ⇌ lysophosphatidylcholine | cytosol | - | EC930056_RS05900 or WP_000071140.1 | -
IAHDGK: anteisoheptadecanoyl-Diacylglycerol kinase | 1,2-Dianteisoheptadecanoyl-sn-glycerol + ATP → ADP + proton + 1,2-dianteisoheptadecanoyl-sn-glycerol 3-phosphate (14-methyl-hexadecanoyl, anteiso-C17) | cytosol | 2.7.1.107 | WP_000024297.1 or EC930056_RS17875 or EC930056_RS01445 or WP_000002907.1 | -
IAPDGK: anteisopentadecanoyl-Diacylglycerol kinase | 1,2-Dianteisopentadecanoyl-sn-glycerol + ATP → ADP + proton + 1,2-dianteisopentadecanoyl-sn-glycerol 3-phosphate (12-methyl-tetradecanoyl, anteiso-C15) | cytosol | 2.7.1.107 | WP_000024297.1 or EC930056_RS17875 or EC930056_RS01445 or WP_000002907.1 | -
IHDGK: isoheptadecanoyl-Diacylglycerol kinase | 1,2-Diisoheptadecanoyl-sn-glycerol + ATP → ADP + proton + 1,2-diisoheptadecanoyl-sn-glycerol 3-phosphate (15-methyl-hexadecanoyl, iso-C17) | cytosol | 2.7.1.107 | WP_000024297.1 or EC930056_RS01445 or EC930056_RS17875 or WP_000002907.1 | -
IHXDGK: isohexadecanoyl-Diacylglycerol kinase | 1,2-Diisohexadecanoyl-sn-glycerol + ATP → ADP + proton + 1,2-diisohexadecanoyl-sn-glycerol 3-phosphate (14-methyl-pentadecanoyl, iso-C16) | cytosol | 2.7.1.107 | WP_000002907.1 or EC930056_RS01445 or WP_000024297.1 or EC930056_RS17875 | -
IPDGK: isopentadecanoyl-Diacylglycerol kinase | 1,2-Diisopentadecanoyl-sn-glycerol + ATP → ADP + proton + 1,2-diisopentadecanoyl-sn-glycerol 3-phosphate (13-methyl-tetradecanoyl, iso-C15) | cytosol | 2.7.1.107 | WP_000002907.1 or EC930056_RS17875 or WP_000024297.1 or EC930056_RS01445 | -
ITDGK: isotetradecanoyl-Diacylglycerol kinase | 1,2-Diisotetradecanoyl-sn-glycerol + ATP → ADP + proton + 1,2-diisotetradecanoyl-sn-glycerol 3-phosphate (12-methyl-tridecanoyl, iso-C14) | cytosol | 2.7.1.107 | WP_000024297.1 or EC930056_RS17875 or EC930056_RS01445 or WP_000002907.1 | -
LPLIPAL1E120: Lysophospholipase L1 (2-acylglycerophosphoethanolamine, n-C12:0) | 1-Acyl-sn-glycero-3-phosphoethanolamine (n-C12:0) + Water → laurate + sn-Glycero-3-phosphoethanolamine + proton | cytosol | 3.1.1.5 | WP_000487652.1 or EC930056_RS02515 | -
LPLIPAL1E140: Lysophospholipase L1 (2-acylglycerophosphoethanolamine, n-C14:0) | 1-Acyl-sn-glycero-3-phosphoethanolamine (n-C14:0) + Water → sn-Glycero-3-phosphoethanolamine + proton + tetradecanoate (n-C14:0) | cytosol | 3.1.1.5 | EC930056_RS02515 or WP_000487652.1 | -
LPLIPAL1E141: Lysophospholipase L1 (2-acylglycerophosphoethanolamine, n-C14:1) | 1-Acyl-sn-glycero-3-phosphoethanolamine (n-C14:1) + Water → sn-Glycero-3-phosphoethanolamine + proton + tetradecenoate (n-C14:1) | cytosol | 3.1.1.5 | EC930056_RS02515 or WP_000487652.1 | -
LPLIPAL1E160: Lysophospholipase L1 (2-acylglycerophosphoethanolamine, n-C16:0) | 1-Acyl-sn-glycero-3-phosphoethanolamine (n-C16:0) + Water → sn-Glycero-3-phosphoethanolamine + proton + Hexadecanoate (n-C16:0) | cytosol | 3.1.1.5 | WP_000487652.1 or EC930056_RS02515 | -
LPLIPAL1E161: Lysophospholipase L1 (2-acylglycerophosphoethanolamine, n-C16:1) | 1-Acyl-sn-glycero-3-phosphoethanolamine (n-C16:1) + Water → sn-Glycero-3-phosphoethanolamine + proton + Hexadecenoate (n-C16:1) | cytosol | 3.1.1.5 | WP_000487652.1 or EC930056_RS02515 | -
LPLIPAL1E180: Lysophospholipase L1 (2-acylglycerophosphoethanolamine, n-C18:0) | 1-Acyl-sn-glycero-3-phosphoethanolamine (n-C18:0) + Water → sn-Glycero-3-phosphoethanolamine + proton + octadecanoate (n-C18:0) | cytosol | 3.1.1.5 | WP_000487652.1 or EC930056_RS02515 | -
LPLIPAL1E181: Lysophospholipase L1 (2-acylglycerophosphoethanolamine, n-C18:1) | 1-Acyl-sn-glycero-3-phosphoethanolamine (n-C18:1) + Water → sn-Glycero-3-phosphoethanolamine + proton + octadecenoate (n-C18:1) | cytosol | 3.1.1.5 | WP_000487652.1 or EC930056_RS02515 | -
LPLIPAL1G120: Lysophospholipase L1 (2-acylglycerophosphoglycerol, n-C12:0) | 1-Acyl-sn-glycero-3-phosphoglycerol (n-C12:0) + Water → laurate + Glycerophosphoglycerol + proton | cytosol | 3.1.1.5 | WP_000487652.1 or EC930056_RS02515 | -
GPDDA4: Glycerophosphodiester phosphodiesterase (Glycerophosphoglycerol) | Glycerophosphoglycerol + Water → Glycerol 3-phosphate + Glycerol + proton | cytosol | 3.1.4.46 | (EC930056_RS04710 or WP_000073575.1 or WP_000779084.1) or EC930056_RS10365 | -
LPLIPAL1G140: Lysophospholipase L1 (2-acylglycerophosphoglycerol, n-C14:0) | 1-Acyl-sn-glycero-3-phosphoglycerol (n-C14:0) + Water → Glycerophosphoglycerol + proton + tetradecanoate (n-C14:0) | cytosol | 3.1.1.5 | WP_000487652.1 or EC930056_RS02515 | -
LPLIPAL1G141: Lysophospholipase L1 (2-acylglycerophosphoglycerol, n-C14:1) | 1-Acyl-sn-glycero-3-phosphoglycerol (n-C14:1) + Water → Glycerophosphoglycerol + proton + tetradecenoate (n-C14:1) | cytosol | 3.1.1.5 | WP_000487652.1 or EC930056_RS02515 | -
LPLIPAL1G160: Lysophospholipase L1 (2-acylglycerophosphoglycerol, n-C16:0) | 1-Acyl-sn-glycero-3-phosphoglycerol (n-C16:0) + Water → Glycerophosphoglycerol + proton + Hexadecanoate (n-C16:0) | cytosol | 3.1.1.5 | WP_000487652.1 or EC930056_RS02515 | -
LPLIPAL1G161: Lysophospholipase L1 (2-acylglycerophosphoglycerol, n-C16:1) | 1-Acyl-sn-glycero-3-phosphoglycerol (n-C16:1) + Water → Glycerophosphoglycerol + proton + Hexadecenoate (n-C16:1) | cytosol | 3.1.1.5 | WP_000487652.1 or EC930056_RS02515 | -
LPLIPAL1G180: Lysophospholipase L1 (2-acylglycerophosphoglycerol, n-C18:0) | 1-Acyl-sn-glycero-3-phosphoglycerol (n-C18:0) + Water → Glycerophosphoglycerol + proton + octadecanoate (n-C18:0) | cytosol | 3.1.1.5 | WP_000487652.1 or EC930056_RS02515 | -
LPLIPAL1G181: Lysophospholipase L1 (2-acylglycerophosphoglycerol, n-C18:1) | 1-Acyl-sn-glycero-3-phosphoglycerol (n-C18:1) + Water → Glycerophosphoglycerol + proton + octadecenoate (n-C18:1) | cytosol | 3.1.1.5 | WP_000487652.1 or EC930056_RS02515 | -
LPLIPAL2A120: Lysophospholipase L2 (2-acylglycerophosphotidate, n-C12:0) | 2-dodecanoyl-sn-glycerol 3-phosphate + Water → laurate + Glycerol 3-phosphate + 2 proton | cytosol | 3.1.1.5 | WP_000487652.1 or EC930056_RS02515 | -
LPLIPAL2A140: Lysophospholipase L2 (2-acylglycerophosphotidate, n-C14:0) | 2-tetradecanoyl-sn-glycerol 3-phosphate + Water → Glycerol 3-phosphate + 2 proton + tetradecanoate (n-C14:0) | cytosol | 3.1.1.5 | WP_000487652.1 or EC930056_RS02515 | -
LPLIPAL2A141: Lysophospholipase L2 (2-acylglycerophosphotidate, n-C14:1) | 2-tetradec-7-enoyl-sn-glycerol 3-phosphate + Water → Glycerol 3-phosphate + 2 proton + tetradecenoate (n-C14:1) | cytosol | 3.1.1.5 | EC930056_RS02515 or WP_000487652.1 | -
LPLIPAL2A160: Lysophospholipase L2 (2-acylglycerophosphotidate, n-C16:0) | 2-hexadecanoyl-sn-glycerol 3-phosphate + Water → Glycerol 3-phosphate + 2 proton + Hexadecanoate (n-C16:0) | cytosol | 3.1.1.5 | WP_000487652.1 or EC930056_RS02515 | -
LPLIPAL2A161: Lysophospholipase L2 (2-acylglycerophosphotidate, n-C16:1) | 2-hexadec-9-enoyl-sn-glycerol 3-phosphate + Water → Glycerol 3-phosphate + 2 proton + Hexadecenoate (n-C16:1) | cytosol | 3.1.1.5 | WP_000487652.1 or EC930056_RS02515 | -
LPLIPAL2A180: Lysophospholipase L2 (2-acylglycerophosphotidate, n-C18:0) | 2-octadecanoyl-sn-glycerol 3-phosphate + Water → Glycerol 3-phosphate + 2 proton + octadecanoate (n-C18:0) | cytosol | 3.1.1.5 | WP_000487652.1 or EC930056_RS02515 | -
LPLIPAL2A181: Lysophospholipase L2 (2-acylglycerophosphotidate, n-C18:1) | 2-octadec-11-enoyl-sn-glycerol 3-phosphate + Water → Glycerol 3-phosphate + 2 proton + octadecenoate (n-C18:1) | cytosol | 3.1.1.5 | EC930056_RS02515 or WP_000487652.1 | -
LPLIPAL2E120: Lysophospholipase L2 (2-acylglycerophosphoethanolamine, n-C12:0) | 2-Acyl-sn-glycero-3-phosphoethanolamine (n-C12:0) + Water → laurate + sn-Glycero-3-phosphoethanolamine + proton | cytosol | 3.1.1.5 | EC930056_RS02515 or WP_000487652.1 | -
LPLIPAL2E140: Lysophospholipase L2 (2-acylglycerophosphoethanolamine, n-C14:0) | 2-Acyl-sn-glycero-3-phosphoethanolamine (n-C14:0) + Water → sn-Glycero-3-phosphoethanolamine + proton + tetradecanoate (n-C14:0) | cytosol | 3.1.1.5 | WP_000487652.1 or EC930056_RS02515 | -
LPLIPAL2E141: Lysophospholipase L2 (2-acylglycerophosphoethanolamine, n-C14:1) | 2-Acyl-sn-glycero-3-phosphoethanolamine (n-C14:1) + Water → sn-Glycero-3-phosphoethanolamine + proton + tetradecenoate (n-C14:1) | cytosol | 3.1.1.5 | EC930056_RS02515 or WP_000487652.1 | -
LPLIPAL2E160: Lysophospholipase L2 (2-acylglycerophosphoethanolamine, n-C16:0) | 2-Acyl-sn-glycero-3-phosphoethanolamine (n-C16:0) + Water → sn-Glycero-3-phosphoethanolamine + proton + Hexadecanoate (n-C16:0) | cytosol | 3.1.1.5 | EC930056_RS02515 or WP_000487652.1 | -
LPLIPAL2E161: Lysophospholipase L2 (2-acylglycerophosphoethanolamine, n-C16:1) | 2-Acyl-sn-glycero-3-phosphoethanolamine (n-C16:1) + Water → sn-Glycero-3-phosphoethanolamine + proton + Hexadecenoate (n-C16:1) | cytosol | 3.1.1.5 | EC930056_RS02515 or WP_000487652.1 | -
LPLIPAL2E180: Lysophospholipase L2 (2-acylglycerophosphoethanolamine, n-C18:0) | 2-Acyl-sn-glycero-3-phosphoethanolamine (n-C18:0) + Water → sn-Glycero-3-phosphoethanolamine + proton + octadecanoate (n-C18:0) | cytosol | 3.1.1.5 | WP_000487652.1 or EC930056_RS02515 | -
LPLIPAL2E181: Lysophospholipase L2 (2-acylglycerophosphoethanolamine, n-C18:1) | 2-Acyl-sn-glycero-3-phosphoethanolamine (n-C18:1) + Water → sn-Glycero-3-phosphoethanolamine + proton + octadecenoate (n-C18:1) | cytosol | 3.1.1.5 | WP_000487652.1 or EC930056_RS02515 | -
LPLIPAL2G120: Lysophospholipase L2 (2-acylglycerophosphoglycerol, n-C12:0) | 2-Acyl-sn-glycero-3-phosphoglycerol (n-C12:0) + Water → laurate + Glycerophosphoglycerol + proton | cytosol | 3.1.1.5 | EC930056_RS02515 or WP_000487652.1 | -
LPLIPAL2G140: Lysophospholipase L2 (2-acylglycerophosphoglycerol, n-C14:0) | 2-Acyl-sn-glycero-3-phosphoglycerol (n-C14:0) + Water → Glycerophosphoglycerol + proton + tetradecanoate (n-C14:0) | cytosol | 3.1.1.5 | EC930056_RS02515 or WP_000487652.1 | -
LPLIPAL2G141: Lysophospholipase L2 (2-acylglycerophosphoglycerol, n-C14:1) | 2-Acyl-sn-glycero-3-phosphoglycerol (n-C14:1) + Water → Glycerophosphoglycerol + proton + tetradecenoate (n-C14:1) | cytosol | 3.1.1.5 | WP_000487652.1 or EC930056_RS02515 | -
LPLIPAL2G160: Lysophospholipase L2 (2-acylglycerophosphoglycerol, n-C16:0) | 2-Acyl-sn-glycero-3-phosphoglycerol (n-C16:0) + Water → Glycerophosphoglycerol + proton + Hexadecanoate (n-C16:0) | cytosol | 3.1.1.5 | EC930056_RS02515 or WP_000487652.1 | -
LPLIPAL2G161: Lysophospholipase L2 (2-acylglycerophosphoglycerol, n-C16:1) | 2-Acyl-sn-glycero-3-phosphoglycerol (n-C16:1) + Water → Glycerophosphoglycerol + proton + Hexadecenoate (n-C16:1) | cytosol | 3.1.1.5 | WP_000487652.1 or EC930056_RS02515 | -
LPLIPAL2G180: Lysophospholipase L2 (2-acylglycerophosphoglycerol, n-C18:0) | 2-Acyl-sn-glycero-3-phosphoglycerol (n-C18:0) + Water → Glycerophosphoglycerol + proton + octadecanoate (n-C18:0) | cytosol | 3.1.1.5 | WP_000487652.1 or EC930056_RS02515 | -
LPLIPAL2G181: Lysophospholipase L2 (2-acylglycerophosphoglycerol, n-C18:1) | 2-Acyl-sn-glycero-3-phosphoglycerol (n-C18:1) + Water → Glycerophosphoglycerol + proton + octadecenoate (n-C18:1) | cytosol | 3.1.1.5 | WP_000487652.1 or EC930056_RS02515 | -
SERPEAPH: Serine-phosphoethanolamine ethanolaminephosphohydrolase | Water + Serine phosphoethanolamine ⇌ O-phosphonatoethanaminium(1-) + proton + L-serine | cytosol | - | EC930056_RS06580 | -
PETHCT: Phosphoethanolamine Cytidyltransferase | CTP + O-phosphonatoethanaminium(1-) + proton → CDP-ethanolamine(1-) + Diphosphate | cytosol | 2.7.7.14 | EC930056_RS20550 | -
AGLPET: Alkyl Acylglycerol Phosphoethanolamine Transferase | 1-alkyl 2-acylglycerol + CDP-ethanolamine(1-) + proton → 1-alkyl 2-acylglycerol 3-phosphoethanolamine + CMP + Water | cytosol | - | WP_000964134.1 or EC930056_RS23380 | -
r0480: S-Adenosyl-L-Methionine:Ethanolamine-Phosphate N-Methyltransferase | S-Adenosyl-L-methionine + O-phosphonatoethanaminium(1-) ⇌ N-methylethanolaminium phosphate(1-) + S-Adenosyl-L-homocysteine + proton | cytosol | 2.1.1.103 | WP_000138981.1 | -
MEAPCT: CTP:N-methylethanolamine-phosphate cytidylyltransferase | N-methylethanolaminium phosphate(1-) + CTP + proton ⇌ CDP-N-methylethanolamine + Diphosphate | cytosol | - | EC930056_RS08055 or WP_000246158.1 | -